Path2Models BMID000000141281: Valine, leucine and isoleucine biosynthesis
Organism: Lactococcus garvieae (strain ATCC 49156 / DSM 6783 / NCIMB 13208 / YT-3)
12 reactions and 8 genes.
The model assigns no subsystems; reactions are grouped by the KEGG pathway of their KEGG reaction, so a group may be only a fragment of its pathway. Arrows are two-way because the pipeline did not curate directions.

1. 2,3-Dihydroxy-3-methylbutanoate hydro-lyase, EC 4.2.1.9
   2,3-dihydroxy-3-methylbutanoate <=> H2O + 3-methyl-2-oxobutanoate  (intracellular)

2. L-Valine:2-oxoglutarate aminotransferase, EC 2.6.1.42, 2.6.1.6
   3-methyl-2-oxobutanoate + L-glutamate <=> L-valine zwitterion + 2-oxoglutarate  (intracellular)
   Genes: LCGT_1046 or MetaCyc_GH14_1064_MONOMER

3. L-Isoleucine:2-oxoglutarate aminotransferase, EC 2.6.1.42, 2.6.1.67
   2-oxoglutarate + L-isoleucine zwitterion <=> (S)-3-methyl-2-oxovalerate + L-glutamate  (intracellular)
   Genes: LCGT_1046 or MetaCyc_GH14_1064_MONOMER

4. L-Isoleucine:NAD+ oxidoreductase(deaminating), EC 1.4.1.9
   H2O + L-isoleucine zwitterion + NAD(+) <=> H(+) + NADH(2-) + NH4(+) + (S)-3-methyl-2-oxovalerate  (intracellular)
   Genes: LCGT_1046

5. (R)-2,3-Dihydroxy-3-methylpentanoate hydro-lyase, EC 4.2.1.9
   H2O + (S)-3-methyl-2-oxovalerate <=> (2R,3R)-2,3-dihydroxy-3-methylpentanoate  (intracellular)

6. L-leucine:NAD+ oxidoreductase (deaminating), EC 1.4.1.9
   H(+) + NADH(2-) + NH4(+) + 4-methyl-2-oxopentanoate <=> L-leucine zwitterion + H2O + NAD(+)  (intracellular)
   Genes: LCGT_1046

7. L-Leucine:2-oxoglutarate aminotransferase, EC 2.6.1.42, 2.6.1.6, 2.6.1.67
   4-methyl-2-oxopentanoate + L-glutamate <=> L-leucine zwitterion + 2-oxoglutarate  (intracellular)
   Genes: LCGT_1046 or MetaCyc_GH14_1064_MONOMER

8. L-Valine:NAD+ oxidoreductase(deaminating), EC 1.4.1.23, 1.4.1.9
   H(+) + NADH(2-) + NH4(+) + 3-methyl-2-oxobutanoate <=> L-valine zwitterion + H2O + NAD(+)  (intracellular)
   Genes: LCGT_1046

9. L-Valine:pyruvate aminotransferase, EC 2.6.1.66
   3-methyl-2-oxobutanoate + L-alanine zwitterion <=> L-valine zwitterion + pyruvate  (intracellular)
   Genes: LCGT_1046 or MetaCyc_GH14_1504_MONOMER

10. pyruvate:2-oxobutanoate acetaldehydetransferase (decarboxylating), EC 2.2.1.6, 4.1.3.18
   H(+) + 2-oxobutanoate + pyruvate <=> (S)-2-hydroxy-2-ethyl-3-oxobutanoate + CO(2)  (intracellular)
   Genes: LCGT_1004 or MetaCyc_GH14_1022_MONOMER

11. pyruvate:pyruvate acetaldehydetransferase (decarboxylating), EC 2.2.1.6, 4.1.3.18
   H(+) + 2 pyruvate <=> CO(2) + 2-acetyllactate  (intracellular)
   Genes: LCGT_1004 or MetaCyc_GH14_1022_MONOMER

12. L-threonine ammonia-lyase (2-oxobutanoate-forming), EC 4.3.1.19
   NH4(+) + 2-oxobutanoate <=> L-threonine zwitterion  (intracellular)
   Genes: LCGT_1811 or MetaCyc_GH14_716_MONOMER or MetaCyc_GH14_1855_MONOMER

Genes: LCGT_1811, MetaCyc_GH14_716_MONOMER, MetaCyc_GH14_1855_MONOMER, LCGT_1046, MetaCyc_GH14_1064_MONOMER, LCGT_1004, MetaCyc_GH14_1022_MONOMER, MetaCyc_GH14_1504_MONOMER